Drug metabolism - cytochrome P450 in Ligilactobacillus animalis KCTC 3501 = DSM 20602
Subsystem of Lactobacillus animalis KCTC 3501 (Tjmoutinho/Lactobacillus), a genome-scale metabolic model of Ligilactobacillus animalis KCTC 3501 = DSM 20602. It holds 3 reactions and 5 genes.
The model file names no subsystems; reactions are grouped by the subsystem or pathway that their identifiers have in BiGG, VMH, KEGG or MetaCyc, so a group may be only a fragment of its pathway.

- NAD + 4-Hydroxy-5-phenyltetrahydro-1,3-oxazin-2-one <-> NADH + H+ + 5-Phenyl-1,3-oxazinane-2,4-dione in the cytosol. 4-hydroxy-5-phenyltetrahydro-1,3-oxazin-2-one:NAD+ oxidoreductase (EC 1.1.1.1), encoded by 930942_._3_._peg_._1302 or 930942_._3_._peg_._1303 or 930942_._3_._peg_._1441 or 930942_._3_._peg_._1466 or 930942_._3_._peg_._242.
- NADH + H+ + Aldophosphamide <-> NAD + Alcophosphamide in the cytosol. alcophosphamide:NAD+ oxidoreductase (EC 1.1.1.1), encoded by 930942_._3_._peg_._1302 or 930942_._3_._peg_._1303 or 930942_._3_._peg_._1441 or 930942_._3_._peg_._1466 or 930942_._3_._peg_._242.
- NAD + 2-Phenyl-1,3-propanediol monocarbamate <-> NADH + H+ + 3-Carbamoyl-2-phenylpropionaldehyde in the cytosol. 2-phenyl-1,3-propanediol monocarbamate:NAD+ oxidoreductase (EC 1.1.1.1), encoded by 930942_._3_._peg_._1302 or 930942_._3_._peg_._1303 or 930942_._3_._peg_._1441 or 930942_._3_._peg_._1466 or 930942_._3_._peg_._242.

Genes: 930942_._3_._peg_._1302, 930942_._3_._peg_._1303, 930942_._3_._peg_._1441, 930942_._3_._peg_._1466, 930942_._3_._peg_._242